Exchange and demand reactions in an organism or community that the file does not name
Subsystem of soybeangeorge (diCenzo-Lab/011_2023_Soybean_FBA), a genome-scale metabolic model of an organism or community that the file does not name. It holds 86 reactions.

Boundary reactions, cytosol, leaves the system: 2-phenylethanol; L-ARABINOSE c; L-ascorbate; arachidate; coenzyme A; CELLULOSE c; CONIFERYL-ALCOHOL c; COUMARYL-ALCOHOL c; laurate; FAD; GDP-β-L-fucose; β-D-galactose; GLUTATHIONE c; UDP-α-D-galacturonate; GLYCEROL c; indole-3-acetate; LINOLEIC ACID c; Alpha-linolenate; maltose; methanethiol; myristate; oleate; PAPS c; palmitate; UDP-L-rhamnose; raffinose; S-adenosyl-L-methionine; SINAPYL-ALCOHOL c; stachyose; stearate; THF c; trans-cinnamate; verbascose; XYLAN c; 2-oxoglutarate; L-ALPHA-ALANINE c; L-arginine; ASN c; L-aspartate; citrate; L-cysteine; ETOH c; FRU c; fumarate; 4-AMINO-BUTYRATE c; β-D-glucose; L-glutamine; L-glutamate; GLYCOLLATE c; GLY c; L-histidine; ILE c; D-threo-isocitrate; LEU c; L-lysine; (S)-malate; MET c; L-ornithine; PHE c; L-proline; 5-OXOPROLINE c; SER c; sucrose; succinate; THR c; TRP c; TYR c; urea; VAL c.
Boundary reactions, plastid, leaves the system: CHLOROPHYLL-A p; CHLOROPHYLL-B p; STARCH p.
Boundary reactions, cytosol, both ways: CO2; IRON(II) c; H2O; oxygen; H+; BiomassShoot c; BiomassRoot c.
Boundary reactions, vacuole, leaves the system: CA+2 v; K+ v; Pi v; SULFATE v.
Boundary reactions, mitochondrion, leaves the system: NITRIC-OXIDE m.
Boundary reactions, plastid, enters the system: Photon p.
Boundary reactions, plastid, closed by default: STARCH p.